One subsystem of Path2Models BMID000000142722, a genome-scale metabolic model of Escherichia coli UMNK88: 85 reactions and 63 genes.
The model assigns no subsystems; reactions are grouped by the KEGG pathway of their KEGG reaction, so a group may be only a fragment of its pathway. Arrows are two-way because the pipeline did not curate directions.

- UDP + ADP ⇌ ATP + UMP(2-) in the intracellular. ATP:UMP phosphotransferase (EC 2.7.4.14, 2.7.4.22, 2.7.4.25, 2.7.4.4), encoded by UMNK88_175 or UMNK88_1062. KEGG R00158.
- uracil + 5-phosphoribosyl diphosphate ⇌ diphosphate(3-) + UMP(2-) in the intracellular. UMP:diphosphate phospho-alpha-D-ribosyltransferase (EC 2.4.2.9), encoded by UMNK88_3094. KEGG R00966.
- orotate + 5-phosphoribosyl diphosphate ⇌ diphosphate(3-) + orotidine 5'-phosphate(3-) in the intracellular. Orotidine-5'-phosphate:diphosphate phospho-alpha-D-ribosyl-transferase (EC 2.4.2.10), encoded by UMNK88_4426. KEGG R01870.
- H(+) + orotidine 5'-phosphate(3-) ⇌ CO(2) + UMP(2-) in the intracellular. orotidine-5'-phosphate carboxy-lyase (UMP-forming) (EC 4.1.1.23), encoded by UMNK88_1613. KEGG R00965.
- H(+) + ADP + UMP(2-) ⇌ uridine + ATP in the intracellular. ATP:uridine 5'-phosphotransferase (EC 2.7.1.48), encoded by UMNK88_2611. KEGG R00964.
- 2 H(+) + UDP + UMP(2-) ⇌ UTP (3-) + uridine in the intracellular. UTP:uridine 5'-phosphotransferase (EC 2.7.1.48), encoded by UMNK88_2611. KEGG R00967.
- H(+) + uridine + GTP ⇌ H(+) + GDP(2-) + UMP(2-) in the intracellular. GTP:uridine 5'-phosphotransferase (EC 2.7.1.48), encoded by UMNK88_2611. KEGG R00968.
- H(+) + cytidine + GTP ⇌ H(+) + GDP(2-) + CMP in the intracellular. GTP:cytidine 5'-phosphotransferase (EC 2.7.1.-, 2.7.1.48), encoded by UMNK88_2611. KEGG R00517.
- 2 H(+) + UMP(2-) + IDP ⇌ uridine + ITP(3-) in the intracellular. ITP:uridine 5'-phosphotransferase (EC 2.7.1.48), encoded by UMNK88_2611. KEGG R00970.
- 2 H(+) + CMP + IDP ⇌ cytidine + ITP(3-) in the intracellular. ITP:cytidine 5'-phosphotransferase (EC 2.7.1.48), encoded by UMNK88_2611. KEGG R00962.
- H(+) + CMP + ADP ⇌ ATP + cytidine in the intracellular. ATP:cytidine 5'-phosphotransferase (EC 2.7.1.-, 2.7.1.48, 2.7.1.76), encoded by UMNK88_2611. KEGG R00513.
- 2 H(+) + UDP + CMP ⇌ UTP (3-) + cytidine in the intracellular. UTP:cytidine 5'-phosphotransferase (EC 2.7.1.48), encoded by UMNK88_2611. KEGG R00516.
- H(+) + CMP + dADP ⇌ dATP + cytidine in the intracellular. dATP:cytidine 5'-phosphotransferase (EC 2.7.1.48), encoded by UMNK88_2611. KEGG R01548.
- 2 H(+) + CMP + dGDP ⇌ cytidine + dGTP(3-) in the intracellular. dGTP:cytidine 5'-phosphotransferase (EC 2.7.1.48), encoded by UMNK88_2611. KEGG R02091.
- 2 H(+) + dTDP + CMP ⇌ cytidine + dTTP(3-) in the intracellular. dTTP:cytidine 5'-phosphotransferase (EC 2.7.1.48), encoded by UMNK88_2611. KEGG R02096.
- 2 H(+) + CMP + dCDP ⇌ cytidine + dCTP(3-) in the intracellular. dCTP:cytidine 5'-phosphotransferase (EC 2.7.1.48), encoded by UMNK88_2611. KEGG R02371.
- 2 H(+) + CMP + dUDP ⇌ cytidine + dUTP(3-) in the intracellular. dUTP:cytidine 5'-phosphotransferase (EC 2.7.1.48), encoded by UMNK88_2611. KEGG R02372.
- H2O + CMP ⇌ cytidine + phosphate in the intracellular. Cytidine-5'-monophosphate phosphohydrolase (EC 3.1.3.1, 3.1.3.2, 3.1.3.5), encoded by UMNK88_2841 or UMNK88_3419 or UMNK88_5291 or UMNK88_533. KEGG R00511.
- H(+) + H2O + cytidine ⇌ NH4(+) + uridine in the intracellular. Cytidine aminohydrolase (EC 3.5.4.5), encoded by UMNK88_2687. KEGG R01878.
- H(+) + H2O + CTP(3-) ⇌ UTP (3-) + NH4(+) in the intracellular. CTP aminohydrolase (EC 3.5.4.13), encoded by UMNK88_2610. KEGG R00568.
- 2 H(+) + CTP(3-) + ADP + phosphate ⇌ UTP (3-) + NH4(+) + ATP in the intracellular. UTP:ammonia ligase (ADP-forming) (EC 6.3.4.2), encoded by UMNK88_3463. KEGG R00571.
- H(+) + H2O + cytosine ⇌ NH4(+) + uracil in the intracellular. Cytosine aminohydrolase (EC 3.5.4.1), encoded by UMNK88_386. KEGG R00974.
- H(+) + H2O + dCTP(3-) ⇌ NH4(+) + dUTP(3-) in the intracellular. dCTP aminohydrolase (EC 3.5.4.13, 3.5.4.14), encoded by UMNK88_2610. KEGG R02325.
- 2 H(+) + dUDP + UMP(2-) ⇌ uridine + dUTP(3-) in the intracellular. dUTP:uridine 5'-phosphotransferase (EC 2.7.1.48), encoded by UMNK88_2611. KEGG R02332.
- thioredoxin disulfide + H2O + dUTP(3-) ⇌ UTP (3-) + thioredoxin in the intracellular. 2'-Deoxyuridine 5'-triphosphate:oxydized-thioredoxin 2'-oxidoreductase (EC 1.17.4.2), encoded by UMNK88_5184. KEGG R02023.
- thioredoxin + UDP ⇌ thioredoxin disulfide + H2O + dUDP in the intracellular. 2'-Deoxyuridine 5'-diphosphate:oxidized-thioredoxin 2'-oxidoreductase (EC 1.17.4.1), encoded by UMNK88_2783 or UMNK88_2784 or UMNK88_3344 or UMNK88_3345. KEGG R02018.
- H(+) + ATP + dUDP ⇌ dUTP(3-) + ADP in the intracellular. ATP:dUDP phosphotransferase (EC 2.7.4.6), encoded by UMNK88_3168. KEGG R02331.
- H2O + dUTP(3-) ⇌ H(+) + diphosphate(3-) + dUMP in the intracellular. dUTP nucleotidohydrolase (EC 3.6.1.19, 3.6.1.23), encoded by UMNK88_4424 or UMNK88_3651. KEGG R02100.
- dUDP + ADP ⇌ dUMP + ATP in the intracellular. ATP:dUMP phosphotransferase (EC 2.7.4.14, 2.7.4.22, 2.7.4.25, 2.7.4.4, 2.7.4.9, 2.7.4.-), encoded by UMNK88_1368. KEGG R02098.
- H(+) + dUMP + ADP ⇌ ATP + 2'-deoxyuridine in the intracellular. ATP:deoxyuridine 5'-phosphotransferase (EC 2.7.1.21, 2.7.1.76), encoded by UMNK88_1556. KEGG R02099.
- H(+) + H2O + 2'-deoxycytidine ⇌ NH4(+) + 2'-deoxyuridine in the intracellular. Deoxycytidine aminohydrolase (EC 3.5.4.14, 3.5.4.5), encoded by UMNK88_2687. KEGG R02485.
- 2'-deoxyuridine + phosphate ⇌ uracil + 2-deoxy-alpha-D-ribose 1-phosphate(2-) in the intracellular. deoxyuridine:orthophosphate 2-deoxy-D-ribosyltransferase (EC 2.4.2.1, 2.4.2.2, 2.4.2.23, 2.4.2.4), encoded by UMNK88_5303 or UMNK88_5301. KEGG R02484.
- thymidine + phosphate ⇌ thymine + 2-deoxy-alpha-D-ribose 1-phosphate(2-) in the intracellular. thymidine:phosphate deoxy-alpha-D-ribosyltransferase (EC 2.4.2.2, 2.4.2.4), encoded by UMNK88_5301. KEGG R01570.
- H(+) + H2O + 5-methylcytosine ⇌ NH4(+) + thymine in the intracellular. 5-Methylcytosine aminohydrolase (EC 3.5.4.1), encoded by UMNK88_386. KEGG R01411.
- H(+) + H2O + (Z)-3-aminoacrylate ⇌ NH4(+) + 3-oxopropanoate in the intracellular. R09983 (EC 3.5.1.-), encoded by UMNK88_1164. KEGG R09983.
- H(+) + 3-oxopropanoate + NADPH ⇌ NADP(+) + 3-hydroxypropanoate in the intracellular. 3-hydroxypropionate:NADP+ oxidoreductase (EC 1.1.1.-, 1.1.1.298), encoded by UMNK88_1966 or UMNK88_1163. KEGG R09289.
- H(+) + thioredoxin disulfide + NADPH ⇌ thioredoxin + NADP(+) in the intracellular. NADPH:oxidized-thioredoxin oxidoreductase (EC 1.6.4.5, 1.8.1.9), encoded by UMNK88_984. KEGG R02016.
- thioredoxin + CTP(3-) ⇌ thioredoxin disulfide + H2O + dCTP(3-) in the intracellular. 2'-Deoxyuridine 5'-triphosphate:oxydized-thioredoxin 2'-oxidoreductase (EC 1.17.4.2), encoded by UMNK88_5184. KEGG R02022.
- 2 H(+) + dCDP + UMP(2-) ⇌ uridine + dCTP(3-) in the intracellular. dCTP:uridine 5'-phosphotransferase (EC 2.7.1.48), encoded by UMNK88_2611. KEGG R02327.
- H(+) + ATP + dCDP ⇌ dCTP(3-) + ADP in the intracellular. ATP:dCDP phosphotransferase (EC 2.7.4.6), encoded by UMNK88_3168. KEGG R02326.
- diphosphate(3-) + DNA ⇌ dCTP(3-) + DNA in the intracellular. Deoxycytidine triphosphate:DNA deoxynucleotidyltransferase (DNA-directed) (EC 2.7.7.7), encoded by UMNK88_1369 or UMNK88_189 or UMNK88_222 or UMNK88_2313 or UMNK88_4511 or UMNK88_4693 or UMNK88_5204 or UMNK88_523 or UMNK88_5289 or UMNK88_676. KEGG R00377.
- diphosphate(3-) + DNA ⇌ dTTP(3-) + DNA in the intracellular. deoxythymidine triphosphate:DNA deoxynucleotidyltransferase (DNA-directed) (EC 2.7.7.7), encoded by UMNK88_1369 or UMNK88_189 or UMNK88_222 or UMNK88_2313 or UMNK88_4511 or UMNK88_4693 or UMNK88_5204 or UMNK88_523 or UMNK88_5289 or UMNK88_676. KEGG R00378.
- 2 H(+) + dTDP + UMP(2-) ⇌ uridine + dTTP(3-) in the intracellular. dTTP:uridine 5'-phosphotransferase (EC 2.7.1.48), encoded by UMNK88_2611. KEGG R02097.
- H(+) + dTDP + ATP ⇌ dTTP(3-) + ADP in the intracellular. ATP:dTDP phosphotransferase (EC 2.7.4.6), encoded by UMNK88_3168. KEGG R02093.
- H(+) + dADP + UMP(2-) ⇌ dATP + uridine in the intracellular. dATP:uridine 5'-phosphotransferase (EC 2.7.1.48), encoded by UMNK88_2611. KEGG R01549.
- 2 H(+) + dGDP + UMP(2-) ⇌ uridine + dGTP(3-) in the intracellular. dGTP:uridine 5'-phosphotransferase (EC 2.7.1.48), encoded by UMNK88_2611. KEGG R01880.
- H2O + UMP(2-) ⇌ uridine + phosphate in the intracellular. Uridine 5'-monophosphate phosphohydrolase (EC 3.1.3.1, 3.1.3.2, 3.1.3.25, 3.1.3.31, 3.1.3.5, 3.1.4.16), encoded by UMNK88_2841 or UMNK88_3419 or UMNK88_5291 or UMNK88_533. KEGG R00963.
- uridine + phosphate ⇌ uracil + alpha-D-ribose 1-phosphate(2-) in the intracellular. Uridine:phosphate alpha-D-ribosyltransferase (EC 2.4.2.2, 2.4.2.3), encoded by UMNK88_4655. KEGG R01876.
- cytidine + phosphate ⇌ alpha-D-ribose 1-phosphate(2-) + cytosine in the intracellular. Cytidine:orthophosphate alpha-D-ribosyltransferase (EC 2.4.2.2), encoded by UMNK88_2707. KEGG R02296.
- H2O + cytidine ⇌ beta-D-ribose + cytosine in the intracellular. Cytidine ribohydrolase (EC 3.2.2.1, 3.2.2.3, 3.2.2.8), encoded by UMNK88_2707. KEGG R02137.
- H(+) + (Z)-3-ureidoacrylate peracid + flavin mononucleotide ⇌ uracil + FMNH2 + dioxygen in the intracellular. uracil,FMNH2:oxygen oxidoreductase (uracil hydroxylating, ring-opening) (EC 1.14.99.46), encoded by UMNK88_1162 or UMNK88_1167. KEGG R09936.
- H2O + pseudouridine 5'-phosphate(2-) ⇌ uracil + D-ribose 5-phosphate in the intracellular. uracil hydro-lyase (adding D-ribose 5-phosphate;pseudouridine-5'-phosphate-forming) (EC 3.2.-.-, 4.2.1.70), encoded by UMNK88_2710. KEGG R01055.
- thioredoxin + CDP ⇌ thioredoxin disulfide + H2O + dCDP in the intracellular. 2'-Deoxycytidine diphosphate:oxidized-thioredoxin 2'-oxidoreductase (EC 1.17.4.1), encoded by UMNK88_2783 or UMNK88_2784 or UMNK88_3344 or UMNK88_3345. KEGG R02024.
- dCDP + ADP ⇌ dCMP(2-) + ATP in the intracellular. ATP:dCMP phosphotransferase (EC 2.7.4.14, 2.7.4.25, 2.7.4.-), encoded by UMNK88_1062. KEGG R01665.
- H2O + dCMP(2-) ⇌ 2'-deoxycytidine + phosphate in the intracellular. 2'-Deoxycytidine 5'-monophosphate phosphohydrolase (EC 3.1.3.-, 3.1.3.5), encoded by UMNK88_2841 or UMNK88_3419 or UMNK88_5291 or UMNK88_533. KEGG R01664.
- H2O + dCDP ⇌ H(+) + dCMP(2-) + phosphate in the intracellular. dCDP nucleotidohydrolase (EC 3.6.1.12, 3.6.1.15, 3.6.1.19, 3.6.1.6, 3.6.1.9), encoded by UMNK88_1062. KEGG R01667.
- (6R)-5,10-methylenetetrahydrofolate + dUMP ⇌ dTMP + dihydrofolate(2-) in the intracellular. 5,10-Methylenetetrahydrofolate:dUMP C-methyltransferase (EC 2.1.1.45), encoded by UMNK88_3511. KEGG R02101.
- dTDP + ADP ⇌ dTMP + ATP in the intracellular. ATP:dTMP phosphotransferase (EC 2.7.4.12, 2.7.4.9), encoded by UMNK88_1368. KEGG R02094.
- H2O + dTMP ⇌ thymidine + phosphate in the intracellular. Thymidylate 5'-phosphohydrolase (EC 3.1.3.35, 3.1.3.5), encoded by UMNK88_2841 or UMNK88_3419 or UMNK88_5291 or UMNK88_533. KEGG R01569.
- H(+) + dTMP + ADP ⇌ ATP + thymidine in the intracellular. ATP:thymidine 5'-phosphotransferase (EC 2.7.1.21), encoded by UMNK88_1556. KEGG R01567.
- diphosphate(3-) + A 3'-phosphopolynucleotide ⇌ UTP (3-) + A 3'-phosphopolynucleotide in the intracellular. UTP:RNA uridylyltransferase (EC 2.7.7.48, 2.7.7.52, 2.7.7.6), encoded by UMNK88_4055 or UMNK88_4454 or UMNK88_4827 or UMNK88_4828. KEGG R00443.
- UDP + A 3'-phosphopolynucleotide ⇌ A 3'-phosphopolynucleotide + phosphate in the intracellular. polyribonucleotide:phosphate uridylyltransferase (EC 2.7.7.8), encoded by UMNK88_3924. KEGG R00438.
- A 3'-phosphopolynucleotide + CTP(3-) ⇌ diphosphate(3-) + A 3'-phosphopolynucleotide in the intracellular. CTP:RNA cytidylyltransferase (DNA-directed) (EC 2.7.7.48, 2.7.7.6), encoded by UMNK88_4055 or UMNK88_4454 or UMNK88_4827 or UMNK88_4828. KEGG R00442.
- CDP + A 3'-phosphopolynucleotide ⇌ A 3'-phosphopolynucleotide + phosphate in the intracellular. polyribonucleotide:phosphate cytidylyltransferase (EC 2.7.7.8), encoded by UMNK88_3924. KEGG R00440.
- H(+) + diphosphate(3-) + UMP(2-) ⇌ UTP (3-) + H2O in the intracellular. Uridine triphosphate pyrophosphohydrolase (EC 3.1.3.31, 3.1.4.1, 3.6.1.19, 3.6.1.23, 3.6.1.8, 3.6.1.9), encoded by UMNK88_3464 or UMNK88_3651. KEGG R00662.
- H(+) + UDP + ATP ⇌ UTP (3-) + ADP in the intracellular. ATP:UDP phosphotransferase (EC 2.7.4.6), encoded by UMNK88_3168. KEGG R00156.
- 2 H(+) + CTP(3-) + ADP + L-glutamate + phosphate ⇌ UTP (3-) + H2O + ATP + L-glutamine zwitterion in the intracellular. UTP:L-glutamine amido-ligase (ADP-forming) (EC 6.3.4.2), encoded by UMNK88_3463. KEGG R00573.
- H2O + 2 ATP + L-glutamine zwitterion + bicarbonate ⇌ 2 H(+) + carbamoyl phosphate(2-) + 2 ADP + L-glutamate + phosphate in the intracellular. hydrogen-carbonate:L-glutamine amido-ligase (ADP-forming, carbamate-phosphorylating) (EC 6.3.5.5), encoded by UMNK88_31 or UMNK88_32. KEGG R00575.
- H(+) + N-carbamoyl-L-aspartate(2-) + phosphate ⇌ carbamoyl phosphate(2-) + L-aspartate(1-) in the intracellular. carbamoyl-phosphate:L-aspartate carbamoyltransferase (EC 2.1.3.2), encoded by UMNK88_5191 or UMNK88_5192. KEGG R01397.
- H2O + CTP(3-) ⇌ H(+) + diphosphate(3-) + CMP in the intracellular. CTP diphosphohydrolase (diphosphate-forming) (EC 3.6.1.-, 3.6.1.19, 3.6.1.8), encoded by UMNK88_3464. KEGG R00515.
- H2O + UDP-D-glucose(2-) ⇌ 2 H(+) + UMP(2-) + alpha-D-glucose 1-phosphate(2-) in the intracellular. UDP-glucose glucophosphohydrolase (EC 3.6.1.45, 3.6.1.8, 3.6.1.9), encoded by UMNK88_3464. KEGG R00287.
- orotate + succinate(2-) ⇌ (S)-dihydroorotate + fumarate(2-) in the intracellular. (S)-dihydroorotate:fumarate oxidoreductase (EC 1.3.98.1), encoded by UMNK88_1100. KEGG R01867.
- H2O + (S)-dihydroorotate ⇌ H(+) + N-carbamoyl-L-aspartate(2-) in the intracellular. (S)-dihydroorotate amidohydrolase (EC 3.5.2.3), encoded by UMNK88_1329. KEGG R01993.
- orotate + a quinol ⇌ a quinone + (S)-dihydroorotate in the intracellular. (S)-dihydroorotate:quinone oxidoreductase (EC 1.3.5.2), encoded by UMNK88_1100. KEGG R01868.
- H(+) + NADH(2-) + orotate ⇌ (S)-dihydroorotate + NAD(+) in the intracellular. (S)-dihydroorotate:NAD+ oxidoreductase (EC 1.3.1.14, 1.3.3.2, 1.3.99.11), encoded by UMNK88_1100. KEGG R01869.
- H2O + 5,6-dihydrouracil ⇌ H(+) + N-carbamoyl-beta-alaninate in the intracellular. 5,6-Dihydrouracil amidohydrolase (EC 3.5.2.2), encoded by UMNK88_3565. KEGG R02269.
- H(+) + CDP + ATP ⇌ CTP(3-) + ADP in the intracellular. ATP:CDP phosphotransferase (EC 2.7.4.3, 2.7.4.6), encoded by UMNK88_3168. KEGG R00570.
- CDP + ADP ⇌ ATP + CMP in the intracellular. ATP:CMP phosphotransferase (EC 2.7.4.14, 2.7.4.25, 2.7.4.3), encoded by UMNK88_1062. KEGG R00512.
- H2O + 5,6-dihydrothymine ⇌ H(+) + 3-ureido-isobutyrate in the intracellular. 5,6-Dihydrothymine amidohydrolase (EC 3.5.2.2), encoded by UMNK88_3565. KEGG R03055.
- H(+) + pseudouridine 5'-phosphate(2-) + ADP ⇌ ATP + pseudouridine in the intracellular. ATP:pseudouridine 5'-phosphotransferase (EC 2.7.1.83), encoded by UMNK88_2711. KEGG R03315.
- H2O + 2',3'-cyclic UMP ⇌ H(+) + 3'-UMP in the intracellular. 2',3'-Cyclic UMP 3'-nucleotidohydrolase (EC 3.1.4.16), encoded by UMNK88_5160. KEGG R03538.
- H2O + 2',3'-cyclic CMP ⇌ H(+) + 3'-CMP in the intracellular. 2',3'-Cyclic CMP 3'-nucleotidohydrolase (EC 3.1.4.16), encoded by UMNK88_5160. KEGG R03929.
- H2O + (Z)-3-ureidoacrylate peracid ⇌ H(+) + (Z)-3-aminoperacrylic acid + carbamate in the intracellular. (Z)-3-ureidoacrylate-peracid amidohydrolase (EC 3.5.1.-, 3.5.1.110), encoded by UMNK88_1166. KEGG R09947.
- (Z)-3-aminoperacrylic acid ⇌ (Z)-3-aminoacrylate in the intracellular. R09982, encoded by UMNK88_1165. KEGG R09982.
- H2O + (Z)-3-ureidoacrylate ⇌ H(+) + (Z)-3-aminoacrylate + carbamate in the intracellular. Ureidoacrylate amidohydrolase (EC 3.5.1.110), encoded by UMNK88_1166. KEGG R09980.

Subsystem: Pyrimidine metabolism